One subsystem of output_orthofinder_from_IAI1 (PaulineGHG/aucomana), a genome-scale metabolic model of an organism or community that the file does not name: 4 reactions and 3 genes.

1. fused glycosyl transferase; transpeptidase
   2 ditrans,octacis-undecaprenyldiphospho-N-acetyl-(N-acetylglucosaminyl)muramoyl-L-alanyl-γ-D-isoglutaminyl-L-lysyl-(glycyl)5-D-alanyl-D-alanine => H+ + di-trans,octa-cis-undecaprenyl diphosphate + a peptidoglycan dimer (S. aureus)  (cytosol)
   Genes: SF0141

2. phospho-N-acetylmuramoyl-pentapeptide transferase
   UDP-N-acetyl-α-D-muramoyl-L-alanyl-γ-D-glutamyl-L-lysyl-D-alanyl-D-alanine + di-trans,octa-cis-undecaprenyl phosphate <=> undecaprenyl-diphospho-N-acetylmuramoyl-L-alanyl-γ-D-glutamyl-L-lysyl- D-alanyl-D-alanine + UMP  (cytosol)
   Genes: SF0084

3. N-acetylglucosaminyl transferase
   undecaprenyl-diphospho-N-acetylmuramoyl-L-alanyl-γ-D-glutamyl-L-lysyl- D-alanyl-D-alanine + UDP-N-acetyl-α-D-glucosamine => H+ + ditrans,octacis-undecaprenyldiphospho-N-acetyl-(N-acetyl-β-D-glucosaminyl)muramoyl-L-alanyl-γ-D-glutamyl-L-lysyl-D-alanyl-D-alanine + UDP  (cytosol)
   Genes: SF0087

4. fused glycosyl transferase; transpeptidase
   a peptidoglycan with (L-alanyl-γ-D-glutamyl-L-lysyl-D-alanyl-D-alanine) pentapeptide + ditrans,octacis-undecaprenyldiphospho-N-acetyl-(N-acetyl-β-D-glucosaminyl)muramoyl-L-alanyl-γ-D-glutamyl-L-lysyl-D-alanyl-D-alanine => di-trans,octa-cis-undecaprenyl diphosphate + a peptidoglycan with (L-alanyl-γ-D-glutamyl-L-lysyl-D-alanyl-D-alanine) pentapeptide  (cytosol)
   Genes: SF0141

Genes: SF0141, SF0084, SF0087

Subsystem: peptidoglycan biosynthesis II (staphylococci)